Reactions with no subsystem in an organism or community that the file does not name (part 457 of 494)
Subsystem of ME_matrix_GlcAer_WT (opencobra/cobratoolbox), a genome-scale metabolic model of an organism or community that the file does not name. It holds 61636 reactions.

- GTP C10H12N5O14P3 + 2 H2O + tl_term_b3113_1_rib_cplx -> EF-G.GDP + EF-Tu.GDP + RF1_mono_inact + RF3_mono.GDP_inact + Rrf_mono_inact + ala1_tRNA + b3113 [aa] + b3113_mRNA_2 + GDP C10H12N5O11P2 + 3 H+ + 3 Phosphate + rib_70. tl_term_b3113_1_rib2, no gene assigned.
- b3113_mRNA_2 -> b3113_mRNA_1 + b3113_min_slack + b3113_max_slack. b3113_CONV2, no gene assigned.
- RF2_mono + RF3_mono.GDP + Rrf_mono + rib_70_elo2_b3113_1_cplx <-> tl_term_b3113_1_rib_cplx2. tl_term_b3113_1_rib_RF2_1, no gene assigned.
- GTP C10H12N5O14P3 + 2 H2O + tl_term_b3113_1_rib_cplx2 -> EF-G.GDP + EF-Tu.GDP + RF2_mono_inact + RF3_mono.GDP_inact + Rrf_mono_inact + ala1_tRNA + b3113 [aa] + b3113_mRNA_2 + GDP C10H12N5O11P2 + 3 H+ + 3 Phosphate + rib_70. tl_term_b3113_1_rib_RF2_2, no gene assigned.
- 3 RF1_mono + 3 RF3_mono.GDP + 3 Rrf_mono + rib_70_elo2_b3113_3_cplx <-> tl_term_b3113_3_rib_cplx. tl_term_b3113_3_rib1, no gene assigned.
- 3 GTP C10H12N5O14P3 + 6 H2O + tl_term_b3113_3_rib_cplx -> 3 EF-G.GDP + 3 EF-Tu.GDP + 3 RF1_mono_inact + 3 RF3_mono.GDP_inact + 3 Rrf_mono_inact + 3 ala1_tRNA + 3 b3113 [aa] + b3113_mRNA_2 + 3 GDP C10H12N5O11P2 + 9 H+ + 9 Phosphate + 3 rib_70. tl_term_b3113_3_rib2, no gene assigned.
- 3 RF2_mono + 3 RF3_mono.GDP + 3 Rrf_mono + rib_70_elo2_b3113_3_cplx <-> tl_term_b3113_3_rib_cplx2. tl_term_b3113_3_rib_RF2_1, no gene assigned.
- 3 GTP C10H12N5O14P3 + 6 H2O + tl_term_b3113_3_rib_cplx2 -> 3 EF-G.GDP + 3 EF-Tu.GDP + 3 RF2_mono_inact + 3 RF3_mono.GDP_inact + 3 Rrf_mono_inact + 3 ala1_tRNA + 3 b3113 [aa] + b3113_mRNA_2 + 3 GDP C10H12N5O11P2 + 9 H+ + 9 Phosphate + 3 rib_70. tl_term_b3113_3_rib_RF2_2, no gene assigned.
- 7 RF1_mono + 7 RF3_mono.GDP + 7 Rrf_mono + rib_70_elo2_b3113_7_cplx <-> tl_term_b3113_7_rib_cplx. tl_term_b3113_7_rib1, no gene assigned.
- 7 GTP C10H12N5O14P3 + 14 H2O + tl_term_b3113_7_rib_cplx -> 7 EF-G.GDP + 7 EF-Tu.GDP + 7 RF1_mono_inact + 7 RF3_mono.GDP_inact + 7 Rrf_mono_inact + 7 ala1_tRNA + 7 b3113 [aa] + b3113_mRNA_2 + 7 GDP C10H12N5O11P2 + 21 H+ + 21 Phosphate + 7 rib_70. tl_term_b3113_7_rib2, no gene assigned.
- 7 RF2_mono + 7 RF3_mono.GDP + 7 Rrf_mono + rib_70_elo2_b3113_7_cplx <-> tl_term_b3113_7_rib_cplx2. tl_term_b3113_7_rib_RF2_1, no gene assigned.
- 7 GTP C10H12N5O14P3 + 14 H2O + tl_term_b3113_7_rib_cplx2 -> 7 EF-G.GDP + 7 EF-Tu.GDP + 7 RF2_mono_inact + 7 RF3_mono.GDP_inact + 7 Rrf_mono_inact + 7 ala1_tRNA + 7 b3113 [aa] + b3113_mRNA_2 + 7 GDP C10H12N5O11P2 + 21 H+ + 21 Phosphate + 7 rib_70. tl_term_b3113_7_rib_RF2_2, no gene assigned.
- RF1_mono + RF3_mono.GDP + Rrf_mono + rib_70_elo2_b3114_1_cplx <-> tl_term_b3114_1_rib_cplx. tl_term_b3114_1_rib1, no gene assigned.
- GTP C10H12N5O14P3 + 2 H2O + tl_term_b3114_1_rib_cplx -> EF-G.GDP + EF-Tu.GDP + RF1_mono_inact + RF3_mono.GDP_inact + Rrf_mono_inact + b3114 [aa] + b3114_mRNA_2 + GDP C10H12N5O11P2 + 3 H+ + leuU_tRNA + 3 Phosphate + rib_70. tl_term_b3114_1_rib2, no gene assigned.
- b3114_mRNA_2 -> b3114_mRNA_1 + b3114_min_slack + b3114_max_slack. b3114_CONV2, no gene assigned.
- 22 RF1_mono + 22 RF3_mono.GDP + 22 Rrf_mono + rib_70_elo2_b3114_22_cplx <-> tl_term_b3114_22_rib_cplx. tl_term_b3114_22_rib1, no gene assigned.
- 22 GTP C10H12N5O14P3 + 44 H2O + tl_term_b3114_22_rib_cplx -> 22 EF-G.GDP + 22 EF-Tu.GDP + 22 RF1_mono_inact + 22 RF3_mono.GDP_inact + 22 Rrf_mono_inact + 22 b3114 [aa] + b3114_mRNA_2 + 22 GDP C10H12N5O11P2 + 66 H+ + 22 leuU_tRNA + 66 Phosphate + 22 rib_70. tl_term_b3114_22_rib2, no gene assigned.
- 44 RF1_mono + 44 RF3_mono.GDP + 44 Rrf_mono + rib_70_elo2_b3114_44_cplx <-> tl_term_b3114_44_rib_cplx. tl_term_b3114_44_rib1, no gene assigned.
- 44 GTP C10H12N5O14P3 + 88 H2O + tl_term_b3114_44_rib_cplx -> 44 EF-G.GDP + 44 EF-Tu.GDP + 44 RF1_mono_inact + 44 RF3_mono.GDP_inact + 44 Rrf_mono_inact + 44 b3114 [aa] + b3114_mRNA_2 + 44 GDP C10H12N5O11P2 + 132 H+ + 44 leuU_tRNA + 132 Phosphate + 44 rib_70. tl_term_b3114_44_rib2, no gene assigned.
- 11 RF1_mono + 11 RF3_mono.GDP + 11 Rrf_mono + rib_70_elo2_b3115_11_cplx <-> tl_term_b3115_11_rib_cplx. tl_term_b3115_11_rib1, no gene assigned.
- 11 GTP C10H12N5O14P3 + 22 H2O + tl_term_b3115_11_rib_cplx -> 11 EF-G.GDP + 11 EF-Tu.GDP + 11 RF1_mono_inact + 11 RF3_mono.GDP_inact + 11 Rrf_mono_inact + 11 ala1_tRNA + 11 b3115 [aa] + b3115_mRNA_2 + 11 GDP C10H12N5O11P2 + 33 H+ + 33 Phosphate + 11 rib_70. tl_term_b3115_11_rib2, no gene assigned.
- b3115_mRNA_2 -> b3115_mRNA_1 + b3115_min_slack + b3115_max_slack. b3115_CONV2, no gene assigned.
- 11 RF2_mono + 11 RF3_mono.GDP + 11 Rrf_mono + rib_70_elo2_b3115_11_cplx <-> tl_term_b3115_11_rib_cplx2. tl_term_b3115_11_rib_RF2_1, no gene assigned.
- 11 GTP C10H12N5O14P3 + 22 H2O + tl_term_b3115_11_rib_cplx2 -> 11 EF-G.GDP + 11 EF-Tu.GDP + 11 RF2_mono_inact + 11 RF3_mono.GDP_inact + 11 Rrf_mono_inact + 11 ala1_tRNA + 11 b3115 [aa] + b3115_mRNA_2 + 11 GDP C10H12N5O11P2 + 33 H+ + 33 Phosphate + 11 rib_70. tl_term_b3115_11_rib_RF2_2, no gene assigned.
- RF1_mono + RF3_mono.GDP + Rrf_mono + rib_70_elo2_b3115_1_cplx <-> tl_term_b3115_1_rib_cplx. tl_term_b3115_1_rib1, no gene assigned.
- GTP C10H12N5O14P3 + 2 H2O + tl_term_b3115_1_rib_cplx -> EF-G.GDP + EF-Tu.GDP + RF1_mono_inact + RF3_mono.GDP_inact + Rrf_mono_inact + ala1_tRNA + b3115 [aa] + b3115_mRNA_2 + GDP C10H12N5O11P2 + 3 H+ + 3 Phosphate + rib_70. tl_term_b3115_1_rib2, no gene assigned.
- RF2_mono + RF3_mono.GDP + Rrf_mono + rib_70_elo2_b3115_1_cplx <-> tl_term_b3115_1_rib_cplx2. tl_term_b3115_1_rib_RF2_1, no gene assigned.
- GTP C10H12N5O14P3 + 2 H2O + tl_term_b3115_1_rib_cplx2 -> EF-G.GDP + EF-Tu.GDP + RF2_mono_inact + RF3_mono.GDP_inact + Rrf_mono_inact + ala1_tRNA + b3115 [aa] + b3115_mRNA_2 + GDP C10H12N5O11P2 + 3 H+ + 3 Phosphate + rib_70. tl_term_b3115_1_rib_RF2_2, no gene assigned.
- 23 RF1_mono + 23 RF3_mono.GDP + 23 Rrf_mono + rib_70_elo2_b3115_23_cplx <-> tl_term_b3115_23_rib_cplx. tl_term_b3115_23_rib1, no gene assigned.
- 23 GTP C10H12N5O14P3 + 46 H2O + tl_term_b3115_23_rib_cplx -> 23 EF-G.GDP + 23 EF-Tu.GDP + 23 RF1_mono_inact + 23 RF3_mono.GDP_inact + 23 Rrf_mono_inact + 23 ala1_tRNA + 23 b3115 [aa] + b3115_mRNA_2 + 23 GDP C10H12N5O11P2 + 69 H+ + 69 Phosphate + 23 rib_70. tl_term_b3115_23_rib2, no gene assigned.
- 23 RF2_mono + 23 RF3_mono.GDP + 23 Rrf_mono + rib_70_elo2_b3115_23_cplx <-> tl_term_b3115_23_rib_cplx2. tl_term_b3115_23_rib_RF2_1, no gene assigned.
- 23 GTP C10H12N5O14P3 + 46 H2O + tl_term_b3115_23_rib_cplx2 -> 23 EF-G.GDP + 23 EF-Tu.GDP + 23 RF2_mono_inact + 23 RF3_mono.GDP_inact + 23 Rrf_mono_inact + 23 ala1_tRNA + 23 b3115 [aa] + b3115_mRNA_2 + 23 GDP C10H12N5O11P2 + 69 H+ + 69 Phosphate + 23 rib_70. tl_term_b3115_23_rib_RF2_2, no gene assigned.
- 13 RF1_mono + 13 RF3_mono.GDP + 13 Rrf_mono + rib_70_elo2_b3116_13_cplx <-> tl_term_b3116_13_rib_cplx. tl_term_b3116_13_rib1, no gene assigned.
- 13 GTP C10H12N5O14P3 + 26 H2O + tl_term_b3116_13_rib_cplx -> 13 EF-G.GDP + 13 EF-Tu.GDP + 13 RF1_mono_inact + 13 RF3_mono.GDP_inact + 13 Rrf_mono_inact + 13 b3116 [aa] + b3116_mRNA_2 + 13 GDP C10H12N5O11P2 + 39 H+ + 13 phe1_tRNA + 39 Phosphate + 13 rib_70. tl_term_b3116_13_rib2, no gene assigned.
- b3116_mRNA_2 -> b3116_mRNA_1 + b3116_min_slack + b3116_max_slack. b3116_CONV2, no gene assigned.
- 13 RF2_mono + 13 RF3_mono.GDP + 13 Rrf_mono + rib_70_elo2_b3116_13_cplx <-> tl_term_b3116_13_rib_cplx2. tl_term_b3116_13_rib_RF2_1, no gene assigned.
- 13 GTP C10H12N5O14P3 + 26 H2O + tl_term_b3116_13_rib_cplx2 -> 13 EF-G.GDP + 13 EF-Tu.GDP + 13 RF2_mono_inact + 13 RF3_mono.GDP_inact + 13 Rrf_mono_inact + 13 b3116 [aa] + b3116_mRNA_2 + 13 GDP C10H12N5O11P2 + 39 H+ + 13 phe1_tRNA + 39 Phosphate + 13 rib_70. tl_term_b3116_13_rib_RF2_2, no gene assigned.
- RF1_mono + RF3_mono.GDP + Rrf_mono + rib_70_elo2_b3116_1_cplx <-> tl_term_b3116_1_rib_cplx. tl_term_b3116_1_rib1, no gene assigned.
- GTP C10H12N5O14P3 + 2 H2O + tl_term_b3116_1_rib_cplx -> EF-G.GDP + EF-Tu.GDP + RF1_mono_inact + RF3_mono.GDP_inact + Rrf_mono_inact + b3116 [aa] + b3116_mRNA_2 + GDP C10H12N5O11P2 + 3 H+ + phe1_tRNA + 3 Phosphate + rib_70. tl_term_b3116_1_rib2, no gene assigned.
- RF2_mono + RF3_mono.GDP + Rrf_mono + rib_70_elo2_b3116_1_cplx <-> tl_term_b3116_1_rib_cplx2. tl_term_b3116_1_rib_RF2_1, no gene assigned.
- GTP C10H12N5O14P3 + 2 H2O + tl_term_b3116_1_rib_cplx2 -> EF-G.GDP + EF-Tu.GDP + RF2_mono_inact + RF3_mono.GDP_inact + Rrf_mono_inact + b3116 [aa] + b3116_mRNA_2 + GDP C10H12N5O11P2 + 3 H+ + phe1_tRNA + 3 Phosphate + rib_70. tl_term_b3116_1_rib_RF2_2, no gene assigned.
- 26 RF1_mono + 26 RF3_mono.GDP + 26 Rrf_mono + rib_70_elo2_b3116_26_cplx <-> tl_term_b3116_26_rib_cplx. tl_term_b3116_26_rib1, no gene assigned.
- 26 GTP C10H12N5O14P3 + 52 H2O + tl_term_b3116_26_rib_cplx -> 26 EF-G.GDP + 26 EF-Tu.GDP + 26 RF1_mono_inact + 26 RF3_mono.GDP_inact + 26 Rrf_mono_inact + 26 b3116 [aa] + b3116_mRNA_2 + 26 GDP C10H12N5O11P2 + 78 H+ + 26 phe1_tRNA + 78 Phosphate + 26 rib_70. tl_term_b3116_26_rib2, no gene assigned.
- 26 RF2_mono + 26 RF3_mono.GDP + 26 Rrf_mono + rib_70_elo2_b3116_26_cplx <-> tl_term_b3116_26_rib_cplx2. tl_term_b3116_26_rib_RF2_1, no gene assigned.
- 26 GTP C10H12N5O14P3 + 52 H2O + tl_term_b3116_26_rib_cplx2 -> 26 EF-G.GDP + 26 EF-Tu.GDP + 26 RF2_mono_inact + 26 RF3_mono.GDP_inact + 26 Rrf_mono_inact + 26 b3116 [aa] + b3116_mRNA_2 + 26 GDP C10H12N5O11P2 + 78 H+ + 26 phe1_tRNA + 78 Phosphate + 26 rib_70. tl_term_b3116_26_rib_RF2_2, no gene assigned.
- 19 RF1_mono + 19 RF3_mono.GDP + 19 Rrf_mono + rib_70_elo2_b3117_19_cplx <-> tl_term_b3117_19_rib_cplx. tl_term_b3117_19_rib1, no gene assigned.
- 19 GTP C10H12N5O14P3 + 38 H2O + tl_term_b3117_19_rib_cplx -> 19 EF-G.GDP + 19 EF-Tu.GDP + 19 RF1_mono_inact + 19 RF3_mono.GDP_inact + 19 Rrf_mono_inact + 19 ala1_tRNA + 19 b3117 [aa] + b3117_mRNA_2 + 19 GDP C10H12N5O11P2 + 57 H+ + 57 Phosphate + 19 rib_70. tl_term_b3117_19_rib2, no gene assigned.
- b3117_mRNA_2 -> b3117_mRNA_1 + b3117_min_slack + b3117_max_slack. b3117_CONV2, no gene assigned.
- 19 RF2_mono + 19 RF3_mono.GDP + 19 Rrf_mono + rib_70_elo2_b3117_19_cplx <-> tl_term_b3117_19_rib_cplx2. tl_term_b3117_19_rib_RF2_1, no gene assigned.
- 19 GTP C10H12N5O14P3 + 38 H2O + tl_term_b3117_19_rib_cplx2 -> 19 EF-G.GDP + 19 EF-Tu.GDP + 19 RF2_mono_inact + 19 RF3_mono.GDP_inact + 19 Rrf_mono_inact + 19 ala1_tRNA + 19 b3117 [aa] + b3117_mRNA_2 + 19 GDP C10H12N5O11P2 + 57 H+ + 57 Phosphate + 19 rib_70. tl_term_b3117_19_rib_RF2_2, no gene assigned.
- RF1_mono + RF3_mono.GDP + Rrf_mono + rib_70_elo2_b3117_1_cplx <-> tl_term_b3117_1_rib_cplx. tl_term_b3117_1_rib1, no gene assigned.
- GTP C10H12N5O14P3 + 2 H2O + tl_term_b3117_1_rib_cplx -> EF-G.GDP + EF-Tu.GDP + RF1_mono_inact + RF3_mono.GDP_inact + Rrf_mono_inact + ala1_tRNA + b3117 [aa] + b3117_mRNA_2 + GDP C10H12N5O11P2 + 3 H+ + 3 Phosphate + rib_70. tl_term_b3117_1_rib2, no gene assigned.
- RF2_mono + RF3_mono.GDP + Rrf_mono + rib_70_elo2_b3117_1_cplx <-> tl_term_b3117_1_rib_cplx2. tl_term_b3117_1_rib_RF2_1, no gene assigned.
- GTP C10H12N5O14P3 + 2 H2O + tl_term_b3117_1_rib_cplx2 -> EF-G.GDP + EF-Tu.GDP + RF2_mono_inact + RF3_mono.GDP_inact + Rrf_mono_inact + ala1_tRNA + b3117 [aa] + b3117_mRNA_2 + GDP C10H12N5O11P2 + 3 H+ + 3 Phosphate + rib_70. tl_term_b3117_1_rib_RF2_2, no gene assigned.
- 9 RF1_mono + 9 RF3_mono.GDP + 9 Rrf_mono + rib_70_elo2_b3117_9_cplx <-> tl_term_b3117_9_rib_cplx. tl_term_b3117_9_rib1, no gene assigned.
- 9 GTP C10H12N5O14P3 + 18 H2O + tl_term_b3117_9_rib_cplx -> 9 EF-G.GDP + 9 EF-Tu.GDP + 9 RF1_mono_inact + 9 RF3_mono.GDP_inact + 9 Rrf_mono_inact + 9 ala1_tRNA + 9 b3117 [aa] + b3117_mRNA_2 + 9 GDP C10H12N5O11P2 + 27 H+ + 27 Phosphate + 9 rib_70. tl_term_b3117_9_rib2, no gene assigned.
- 9 RF2_mono + 9 RF3_mono.GDP + 9 Rrf_mono + rib_70_elo2_b3117_9_cplx <-> tl_term_b3117_9_rib_cplx2. tl_term_b3117_9_rib_RF2_1, no gene assigned.
- 9 GTP C10H12N5O14P3 + 18 H2O + tl_term_b3117_9_rib_cplx2 -> 9 EF-G.GDP + 9 EF-Tu.GDP + 9 RF2_mono_inact + 9 RF3_mono.GDP_inact + 9 Rrf_mono_inact + 9 ala1_tRNA + 9 b3117 [aa] + b3117_mRNA_2 + 9 GDP C10H12N5O11P2 + 27 H+ + 27 Phosphate + 9 rib_70. tl_term_b3117_9_rib_RF2_2, no gene assigned.
- 18 RF2_mono + 18 RF3_mono.GDP + 18 Rrf_mono + rib_70_elo2_b3118_18_cplx <-> tl_term_b3118_18_rib_cplx. tl_term_b3118_18_rib1, no gene assigned.
- 18 GTP C10H12N5O14P3 + 36 H2O + tl_term_b3118_18_rib_cplx -> 18 EF-G.GDP + 18 EF-Tu.GDP + 18 RF2_mono_inact + 18 RF3_mono.GDP_inact + 18 Rrf_mono_inact + 18 b3118 [aa] + b3118_mRNA_2 + 18 GDP C10H12N5O11P2 + 18 gly1_tRNA + 54 H+ + 54 Phosphate + 18 rib_70. tl_term_b3118_18_rib2, no gene assigned.
- b3118_mRNA_2 -> b3118_mRNA_1 + b3118_min_slack + b3118_max_slack. b3118_CONV2, no gene assigned.
- RF2_mono + RF3_mono.GDP + Rrf_mono + rib_70_elo2_b3118_1_cplx <-> tl_term_b3118_1_rib_cplx. tl_term_b3118_1_rib1, no gene assigned.
- GTP C10H12N5O14P3 + 2 H2O + tl_term_b3118_1_rib_cplx -> EF-G.GDP + EF-Tu.GDP + RF2_mono_inact + RF3_mono.GDP_inact + Rrf_mono_inact + b3118 [aa] + b3118_mRNA_2 + GDP C10H12N5O11P2 + gly1_tRNA + 3 H+ + 3 Phosphate + rib_70. tl_term_b3118_1_rib2, no gene assigned.
- 9 RF2_mono + 9 RF3_mono.GDP + 9 Rrf_mono + rib_70_elo2_b3118_9_cplx <-> tl_term_b3118_9_rib_cplx. tl_term_b3118_9_rib1, no gene assigned.
- 9 GTP C10H12N5O14P3 + 18 H2O + tl_term_b3118_9_rib_cplx -> 9 EF-G.GDP + 9 EF-Tu.GDP + 9 RF2_mono_inact + 9 RF3_mono.GDP_inact + 9 Rrf_mono_inact + 9 b3118 [aa] + b3118_mRNA_2 + 9 GDP C10H12N5O11P2 + 9 gly1_tRNA + 27 H+ + 27 Phosphate + 9 rib_70. tl_term_b3118_9_rib2, no gene assigned.
- 12 RF1_mono + 12 RF3_mono.GDP + 12 Rrf_mono + rib_70_elo2_b3124_12_cplx <-> tl_term_b3124_12_rib_cplx. tl_term_b3124_12_rib1, no gene assigned.
- 12 GTP C10H12N5O14P3 + 24 H2O + tl_term_b3124_12_rib_cplx -> 12 EF-G.GDP + 12 EF-Tu.GDP + 12 RF1_mono_inact + 12 RF3_mono.GDP_inact + 12 Rrf_mono_inact + 12 b3124 [aa] + b3124_mRNA_2 + 12 GDP C10H12N5O11P2 + 12 glyU_tRNA + 36 H+ + 36 Phosphate + 12 rib_70. tl_term_b3124_12_rib2, no gene assigned.
- b3124_mRNA_2 -> b3124_mRNA_1 + b3124_min_slack + b3124_max_slack. b3124_CONV2, no gene assigned.
- RF1_mono + RF3_mono.GDP + Rrf_mono + rib_70_elo2_b3124_1_cplx <-> tl_term_b3124_1_rib_cplx. tl_term_b3124_1_rib1, no gene assigned.
- GTP C10H12N5O14P3 + 2 H2O + tl_term_b3124_1_rib_cplx -> EF-G.GDP + EF-Tu.GDP + RF1_mono_inact + RF3_mono.GDP_inact + Rrf_mono_inact + b3124 [aa] + b3124_mRNA_2 + GDP C10H12N5O11P2 + glyU_tRNA + 3 H+ + 3 Phosphate + rib_70. tl_term_b3124_1_rib2, no gene assigned.
- 24 RF1_mono + 24 RF3_mono.GDP + 24 Rrf_mono + rib_70_elo2_b3124_24_cplx <-> tl_term_b3124_24_rib_cplx. tl_term_b3124_24_rib1, no gene assigned.
- 24 GTP C10H12N5O14P3 + 48 H2O + tl_term_b3124_24_rib_cplx -> 24 EF-G.GDP + 24 EF-Tu.GDP + 24 RF1_mono_inact + 24 RF3_mono.GDP_inact + 24 Rrf_mono_inact + 24 b3124 [aa] + b3124_mRNA_2 + 24 GDP C10H12N5O11P2 + 24 glyU_tRNA + 72 H+ + 72 Phosphate + 24 rib_70. tl_term_b3124_24_rib2, no gene assigned.
- 17 RF1_mono + 17 RF3_mono.GDP + 17 Rrf_mono + rib_70_elo2_b3125_17_cplx <-> tl_term_b3125_17_rib_cplx. tl_term_b3125_17_rib1, no gene assigned.
- 17 GTP C10H12N5O14P3 + 34 H2O + tl_term_b3125_17_rib_cplx -> 17 EF-G.GDP + 17 EF-Tu.GDP + 17 RF1_mono_inact + 17 RF3_mono.GDP_inact + 17 Rrf_mono_inact + 17 arg1_tRNA + 17 b3125 [aa] + b3125_mRNA_2 + 17 GDP C10H12N5O11P2 + 51 H+ + 51 Phosphate + 17 rib_70. tl_term_b3125_17_rib2, no gene assigned.
- b3125_mRNA_2 -> b3125_mRNA_1 + b3125_min_slack + b3125_max_slack. b3125_CONV2, no gene assigned.
- 17 RF2_mono + 17 RF3_mono.GDP + 17 Rrf_mono + rib_70_elo2_b3125_17_cplx <-> tl_term_b3125_17_rib_cplx2. tl_term_b3125_17_rib_RF2_1, no gene assigned.
- 17 GTP C10H12N5O14P3 + 34 H2O + tl_term_b3125_17_rib_cplx2 -> 17 EF-G.GDP + 17 EF-Tu.GDP + 17 RF2_mono_inact + 17 RF3_mono.GDP_inact + 17 Rrf_mono_inact + 17 arg1_tRNA + 17 b3125 [aa] + b3125_mRNA_2 + 17 GDP C10H12N5O11P2 + 51 H+ + 51 Phosphate + 17 rib_70. tl_term_b3125_17_rib_RF2_2, no gene assigned.
- RF1_mono + RF3_mono.GDP + Rrf_mono + rib_70_elo2_b3125_1_cplx <-> tl_term_b3125_1_rib_cplx. tl_term_b3125_1_rib1, no gene assigned.
- GTP C10H12N5O14P3 + 2 H2O + tl_term_b3125_1_rib_cplx -> EF-G.GDP + EF-Tu.GDP + RF1_mono_inact + RF3_mono.GDP_inact + Rrf_mono_inact + arg1_tRNA + b3125 [aa] + b3125_mRNA_2 + GDP C10H12N5O11P2 + 3 H+ + 3 Phosphate + rib_70. tl_term_b3125_1_rib2, no gene assigned.
- RF2_mono + RF3_mono.GDP + Rrf_mono + rib_70_elo2_b3125_1_cplx <-> tl_term_b3125_1_rib_cplx2. tl_term_b3125_1_rib_RF2_1, no gene assigned.
- GTP C10H12N5O14P3 + 2 H2O + tl_term_b3125_1_rib_cplx2 -> EF-G.GDP + EF-Tu.GDP + RF2_mono_inact + RF3_mono.GDP_inact + Rrf_mono_inact + arg1_tRNA + b3125 [aa] + b3125_mRNA_2 + GDP C10H12N5O11P2 + 3 H+ + 3 Phosphate + rib_70. tl_term_b3125_1_rib_RF2_2, no gene assigned.
- 8 RF1_mono + 8 RF3_mono.GDP + 8 Rrf_mono + rib_70_elo2_b3125_8_cplx <-> tl_term_b3125_8_rib_cplx. tl_term_b3125_8_rib1, no gene assigned.
- 8 GTP C10H12N5O14P3 + 16 H2O + tl_term_b3125_8_rib_cplx -> 8 EF-G.GDP + 8 EF-Tu.GDP + 8 RF1_mono_inact + 8 RF3_mono.GDP_inact + 8 Rrf_mono_inact + 8 arg1_tRNA + 8 b3125 [aa] + b3125_mRNA_2 + 8 GDP C10H12N5O11P2 + 24 H+ + 24 Phosphate + 8 rib_70. tl_term_b3125_8_rib2, no gene assigned.
- 8 RF2_mono + 8 RF3_mono.GDP + 8 Rrf_mono + rib_70_elo2_b3125_8_cplx <-> tl_term_b3125_8_rib_cplx2. tl_term_b3125_8_rib_RF2_1, no gene assigned.
- 8 GTP C10H12N5O14P3 + 16 H2O + tl_term_b3125_8_rib_cplx2 -> 8 EF-G.GDP + 8 EF-Tu.GDP + 8 RF2_mono_inact + 8 RF3_mono.GDP_inact + 8 Rrf_mono_inact + 8 arg1_tRNA + 8 b3125 [aa] + b3125_mRNA_2 + 8 GDP C10H12N5O11P2 + 24 H+ + 24 Phosphate + 8 rib_70. tl_term_b3125_8_rib_RF2_2, no gene assigned.
- 15 RF1_mono + 15 RF3_mono.GDP + 15 Rrf_mono + rib_70_elo2_b3126_15_cplx <-> tl_term_b3126_15_rib_cplx. tl_term_b3126_15_rib1, no gene assigned.
- 15 GTP C10H12N5O14P3 + 30 H2O + tl_term_b3126_15_rib_cplx -> 15 EF-G.GDP + 15 EF-Tu.GDP + 15 RF1_mono_inact + 15 RF3_mono.GDP_inact + 15 Rrf_mono_inact + 15 b3126 [aa] + b3126_mRNA_2 + 15 GDP C10H12N5O11P2 + 45 H+ + 15 lys1_tRNA + 45 Phosphate + 15 rib_70. tl_term_b3126_15_rib2, no gene assigned.
- b3126_mRNA_2 -> b3126_mRNA_1 + b3126_min_slack + b3126_max_slack. b3126_CONV2, no gene assigned.
- 15 RF2_mono + 15 RF3_mono.GDP + 15 Rrf_mono + rib_70_elo2_b3126_15_cplx <-> tl_term_b3126_15_rib_cplx2. tl_term_b3126_15_rib_RF2_1, no gene assigned.
- 15 GTP C10H12N5O14P3 + 30 H2O + tl_term_b3126_15_rib_cplx2 -> 15 EF-G.GDP + 15 EF-Tu.GDP + 15 RF2_mono_inact + 15 RF3_mono.GDP_inact + 15 Rrf_mono_inact + 15 b3126 [aa] + b3126_mRNA_2 + 15 GDP C10H12N5O11P2 + 45 H+ + 15 lys1_tRNA + 45 Phosphate + 15 rib_70. tl_term_b3126_15_rib_RF2_2, no gene assigned.
- RF1_mono + RF3_mono.GDP + Rrf_mono + rib_70_elo2_b3126_1_cplx <-> tl_term_b3126_1_rib_cplx. tl_term_b3126_1_rib1, no gene assigned.
- GTP C10H12N5O14P3 + 2 H2O + tl_term_b3126_1_rib_cplx -> EF-G.GDP + EF-Tu.GDP + RF1_mono_inact + RF3_mono.GDP_inact + Rrf_mono_inact + b3126 [aa] + b3126_mRNA_2 + GDP C10H12N5O11P2 + 3 H+ + lys1_tRNA + 3 Phosphate + rib_70. tl_term_b3126_1_rib2, no gene assigned.
- RF2_mono + RF3_mono.GDP + Rrf_mono + rib_70_elo2_b3126_1_cplx <-> tl_term_b3126_1_rib_cplx2. tl_term_b3126_1_rib_RF2_1, no gene assigned.
- GTP C10H12N5O14P3 + 2 H2O + tl_term_b3126_1_rib_cplx2 -> EF-G.GDP + EF-Tu.GDP + RF2_mono_inact + RF3_mono.GDP_inact + Rrf_mono_inact + b3126 [aa] + b3126_mRNA_2 + GDP C10H12N5O11P2 + 3 H+ + lys1_tRNA + 3 Phosphate + rib_70. tl_term_b3126_1_rib_RF2_2, no gene assigned.
- 7 RF1_mono + 7 RF3_mono.GDP + 7 Rrf_mono + rib_70_elo2_b3126_7_cplx <-> tl_term_b3126_7_rib_cplx. tl_term_b3126_7_rib1, no gene assigned.
- 7 GTP C10H12N5O14P3 + 14 H2O + tl_term_b3126_7_rib_cplx -> 7 EF-G.GDP + 7 EF-Tu.GDP + 7 RF1_mono_inact + 7 RF3_mono.GDP_inact + 7 Rrf_mono_inact + 7 b3126 [aa] + b3126_mRNA_2 + 7 GDP C10H12N5O11P2 + 21 H+ + 7 lys1_tRNA + 21 Phosphate + 7 rib_70. tl_term_b3126_7_rib2, no gene assigned.
- 7 RF2_mono + 7 RF3_mono.GDP + 7 Rrf_mono + rib_70_elo2_b3126_7_cplx <-> tl_term_b3126_7_rib_cplx2. tl_term_b3126_7_rib_RF2_1, no gene assigned.
- 7 GTP C10H12N5O14P3 + 14 H2O + tl_term_b3126_7_rib_cplx2 -> 7 EF-G.GDP + 7 EF-Tu.GDP + 7 RF2_mono_inact + 7 RF3_mono.GDP_inact + 7 Rrf_mono_inact + 7 b3126 [aa] + b3126_mRNA_2 + 7 GDP C10H12N5O11P2 + 21 H+ + 7 lys1_tRNA + 21 Phosphate + 7 rib_70. tl_term_b3126_7_rib_RF2_2, no gene assigned.
- 13 RF1_mono + 13 RF3_mono.GDP + 13 Rrf_mono + rib_70_elo2_b3127_13_cplx <-> tl_term_b3127_13_rib_cplx. tl_term_b3127_13_rib1, no gene assigned.
- 13 GTP C10H12N5O14P3 + 26 H2O + tl_term_b3127_13_rib_cplx -> 13 EF-G.GDP + 13 EF-Tu.GDP + 13 RF1_mono_inact + 13 RF3_mono.GDP_inact + 13 Rrf_mono_inact + 13 b3127 [aa] + b3127_mRNA_2 + 13 GDP C10H12N5O11P2 + 39 H+ + 13 lys1_tRNA + 39 Phosphate + 13 rib_70. tl_term_b3127_13_rib2, no gene assigned.
- b3127_mRNA_2 -> b3127_mRNA_1 + b3127_min_slack + b3127_max_slack. b3127_CONV2, no gene assigned.
- 13 RF2_mono + 13 RF3_mono.GDP + 13 Rrf_mono + rib_70_elo2_b3127_13_cplx <-> tl_term_b3127_13_rib_cplx2. tl_term_b3127_13_rib_RF2_1, no gene assigned.
- 13 GTP C10H12N5O14P3 + 26 H2O + tl_term_b3127_13_rib_cplx2 -> 13 EF-G.GDP + 13 EF-Tu.GDP + 13 RF2_mono_inact + 13 RF3_mono.GDP_inact + 13 Rrf_mono_inact + 13 b3127 [aa] + b3127_mRNA_2 + 13 GDP C10H12N5O11P2 + 39 H+ + 13 lys1_tRNA + 39 Phosphate + 13 rib_70. tl_term_b3127_13_rib_RF2_2, no gene assigned.
- RF1_mono + RF3_mono.GDP + Rrf_mono + rib_70_elo2_b3127_1_cplx <-> tl_term_b3127_1_rib_cplx. tl_term_b3127_1_rib1, no gene assigned.
- GTP C10H12N5O14P3 + 2 H2O + tl_term_b3127_1_rib_cplx -> EF-G.GDP + EF-Tu.GDP + RF1_mono_inact + RF3_mono.GDP_inact + Rrf_mono_inact + b3127 [aa] + b3127_mRNA_2 + GDP C10H12N5O11P2 + 3 H+ + lys1_tRNA + 3 Phosphate + rib_70. tl_term_b3127_1_rib2, no gene assigned.
- RF2_mono + RF3_mono.GDP + Rrf_mono + rib_70_elo2_b3127_1_cplx <-> tl_term_b3127_1_rib_cplx2. tl_term_b3127_1_rib_RF2_1, no gene assigned.
- GTP C10H12N5O14P3 + 2 H2O + tl_term_b3127_1_rib_cplx2 -> EF-G.GDP + EF-Tu.GDP + RF2_mono_inact + RF3_mono.GDP_inact + Rrf_mono_inact + b3127 [aa] + b3127_mRNA_2 + GDP C10H12N5O11P2 + 3 H+ + lys1_tRNA + 3 Phosphate + rib_70. tl_term_b3127_1_rib_RF2_2, no gene assigned.
- 26 RF1_mono + 26 RF3_mono.GDP + 26 Rrf_mono + rib_70_elo2_b3127_26_cplx <-> tl_term_b3127_26_rib_cplx. tl_term_b3127_26_rib1, no gene assigned.
- 26 GTP C10H12N5O14P3 + 52 H2O + tl_term_b3127_26_rib_cplx -> 26 EF-G.GDP + 26 EF-Tu.GDP + 26 RF1_mono_inact + 26 RF3_mono.GDP_inact + 26 Rrf_mono_inact + 26 b3127 [aa] + b3127_mRNA_2 + 26 GDP C10H12N5O11P2 + 78 H+ + 26 lys1_tRNA + 78 Phosphate + 26 rib_70. tl_term_b3127_26_rib2, no gene assigned.
- 26 RF2_mono + 26 RF3_mono.GDP + 26 Rrf_mono + rib_70_elo2_b3127_26_cplx <-> tl_term_b3127_26_rib_cplx2. tl_term_b3127_26_rib_RF2_1, no gene assigned.
- 26 GTP C10H12N5O14P3 + 52 H2O + tl_term_b3127_26_rib_cplx2 -> 26 EF-G.GDP + 26 EF-Tu.GDP + 26 RF2_mono_inact + 26 RF3_mono.GDP_inact + 26 Rrf_mono_inact + 26 b3127 [aa] + b3127_mRNA_2 + 26 GDP C10H12N5O11P2 + 78 H+ + 26 lys1_tRNA + 78 Phosphate + 26 rib_70. tl_term_b3127_26_rib_RF2_2, no gene assigned.
- 15 RF1_mono + 15 RF3_mono.GDP + 15 Rrf_mono + rib_70_elo2_b3128_15_cplx <-> tl_term_b3128_15_rib_cplx. tl_term_b3128_15_rib1, no gene assigned.
- 15 GTP C10H12N5O14P3 + 30 H2O + tl_term_b3128_15_rib_cplx -> 15 EF-G.GDP + 15 EF-Tu.GDP + 15 RF1_mono_inact + 15 RF3_mono.GDP_inact + 15 Rrf_mono_inact + 15 b3128 [aa] + b3128_mRNA_2 + 15 GDP C10H12N5O11P2 + 45 H+ + 45 Phosphate + 15 rib_70 + 15 thr1_tRNA. tl_term_b3128_15_rib2, no gene assigned.
- b3128_mRNA_2 -> b3128_mRNA_1 + b3128_min_slack + b3128_max_slack. b3128_CONV2, no gene assigned.
- RF1_mono + RF3_mono.GDP + Rrf_mono + rib_70_elo2_b3128_1_cplx <-> tl_term_b3128_1_rib_cplx. tl_term_b3128_1_rib1, no gene assigned.
- GTP C10H12N5O14P3 + 2 H2O + tl_term_b3128_1_rib_cplx -> EF-G.GDP + EF-Tu.GDP + RF1_mono_inact + RF3_mono.GDP_inact + Rrf_mono_inact + b3128 [aa] + b3128_mRNA_2 + GDP C10H12N5O11P2 + 3 H+ + 3 Phosphate + rib_70 + thr1_tRNA. tl_term_b3128_1_rib2, no gene assigned.
- 30 RF1_mono + 30 RF3_mono.GDP + 30 Rrf_mono + rib_70_elo2_b3128_30_cplx <-> tl_term_b3128_30_rib_cplx. tl_term_b3128_30_rib1, no gene assigned.
- 30 GTP C10H12N5O14P3 + 60 H2O + tl_term_b3128_30_rib_cplx -> 30 EF-G.GDP + 30 EF-Tu.GDP + 30 RF1_mono_inact + 30 RF3_mono.GDP_inact + 30 Rrf_mono_inact + 30 b3128 [aa] + b3128_mRNA_2 + 30 GDP C10H12N5O11P2 + 90 H+ + 90 Phosphate + 30 rib_70 + 30 thr1_tRNA. tl_term_b3128_30_rib2, no gene assigned.
- 12 RF1_mono + 12 RF3_mono.GDP + 12 Rrf_mono + rib_70_elo2_b3132_12_cplx <-> tl_term_b3132_12_rib_cplx. tl_term_b3132_12_rib1, no gene assigned.
- 12 GTP C10H12N5O14P3 + 24 H2O + tl_term_b3132_12_rib_cplx -> 12 EF-G.GDP + 12 EF-Tu.GDP + 12 RF1_mono_inact + 12 RF3_mono.GDP_inact + 12 Rrf_mono_inact + 12 b3132 [aa] + b3132_mRNA_2 + 12 GDP C10H12N5O11P2 + 12 gln2_tRNA + 36 H+ + 36 Phosphate + 12 rib_70. tl_term_b3132_12_rib2, no gene assigned.
- b3132_mRNA_2 -> b3132_mRNA_1 + b3132_min_slack + b3132_max_slack. b3132_CONV2, no gene assigned.
- 12 RF2_mono + 12 RF3_mono.GDP + 12 Rrf_mono + rib_70_elo2_b3132_12_cplx <-> tl_term_b3132_12_rib_cplx2. tl_term_b3132_12_rib_RF2_1, no gene assigned.
- 12 GTP C10H12N5O14P3 + 24 H2O + tl_term_b3132_12_rib_cplx2 -> 12 EF-G.GDP + 12 EF-Tu.GDP + 12 RF2_mono_inact + 12 RF3_mono.GDP_inact + 12 Rrf_mono_inact + 12 b3132 [aa] + b3132_mRNA_2 + 12 GDP C10H12N5O11P2 + 12 gln2_tRNA + 36 H+ + 36 Phosphate + 12 rib_70. tl_term_b3132_12_rib_RF2_2, no gene assigned.
- RF1_mono + RF3_mono.GDP + Rrf_mono + rib_70_elo2_b3132_1_cplx <-> tl_term_b3132_1_rib_cplx. tl_term_b3132_1_rib1, no gene assigned.
- GTP C10H12N5O14P3 + 2 H2O + tl_term_b3132_1_rib_cplx -> EF-G.GDP + EF-Tu.GDP + RF1_mono_inact + RF3_mono.GDP_inact + Rrf_mono_inact + b3132 [aa] + b3132_mRNA_2 + GDP C10H12N5O11P2 + gln2_tRNA + 3 H+ + 3 Phosphate + rib_70. tl_term_b3132_1_rib2, no gene assigned.
- RF2_mono + RF3_mono.GDP + Rrf_mono + rib_70_elo2_b3132_1_cplx <-> tl_term_b3132_1_rib_cplx2. tl_term_b3132_1_rib_RF2_1, no gene assigned.
- GTP C10H12N5O14P3 + 2 H2O + tl_term_b3132_1_rib_cplx2 -> EF-G.GDP + EF-Tu.GDP + RF2_mono_inact + RF3_mono.GDP_inact + Rrf_mono_inact + b3132 [aa] + b3132_mRNA_2 + GDP C10H12N5O11P2 + gln2_tRNA + 3 H+ + 3 Phosphate + rib_70. tl_term_b3132_1_rib_RF2_2, no gene assigned.
- 25 RF1_mono + 25 RF3_mono.GDP + 25 Rrf_mono + rib_70_elo2_b3132_25_cplx <-> tl_term_b3132_25_rib_cplx. tl_term_b3132_25_rib1, no gene assigned.
- 25 GTP C10H12N5O14P3 + 50 H2O + tl_term_b3132_25_rib_cplx -> 25 EF-G.GDP + 25 EF-Tu.GDP + 25 RF1_mono_inact + 25 RF3_mono.GDP_inact + 25 Rrf_mono_inact + 25 b3132 [aa] + b3132_mRNA_2 + 25 GDP C10H12N5O11P2 + 25 gln2_tRNA + 75 H+ + 75 Phosphate + 25 rib_70. tl_term_b3132_25_rib2, no gene assigned.
- 25 RF2_mono + 25 RF3_mono.GDP + 25 Rrf_mono + rib_70_elo2_b3132_25_cplx <-> tl_term_b3132_25_rib_cplx2. tl_term_b3132_25_rib_RF2_1, no gene assigned.
- 25 GTP C10H12N5O14P3 + 50 H2O + tl_term_b3132_25_rib_cplx2 -> 25 EF-G.GDP + 25 EF-Tu.GDP + 25 RF2_mono_inact + 25 RF3_mono.GDP_inact + 25 Rrf_mono_inact + 25 b3132 [aa] + b3132_mRNA_2 + 25 GDP C10H12N5O11P2 + 25 gln2_tRNA + 75 H+ + 75 Phosphate + 25 rib_70. tl_term_b3132_25_rib_RF2_2, no gene assigned.
- RF1_mono + RF3_mono.GDP + Rrf_mono + rib_70_elo2_b3133_1_cplx <-> tl_term_b3133_1_rib_cplx. tl_term_b3133_1_rib1, no gene assigned.
- GTP C10H12N5O14P3 + 2 H2O + tl_term_b3133_1_rib_cplx -> EF-G.GDP + EF-Tu.GDP + RF1_mono_inact + RF3_mono.GDP_inact + Rrf_mono_inact + b3133 [aa] + b3133_mRNA_2 + GDP C10H12N5O11P2 + 3 H+ + leuU_tRNA + 3 Phosphate + rib_70. tl_term_b3133_1_rib2, no gene assigned.
- b3133_mRNA_2 -> b3133_mRNA_1 + b3133_min_slack + b3133_max_slack. b3133_CONV2, no gene assigned.
- 4 RF1_mono + 4 RF3_mono.GDP + 4 Rrf_mono + rib_70_elo2_b3133_4_cplx <-> tl_term_b3133_4_rib_cplx. tl_term_b3133_4_rib1, no gene assigned.
- 4 GTP C10H12N5O14P3 + 8 H2O + tl_term_b3133_4_rib_cplx -> 4 EF-G.GDP + 4 EF-Tu.GDP + 4 RF1_mono_inact + 4 RF3_mono.GDP_inact + 4 Rrf_mono_inact + 4 b3133 [aa] + b3133_mRNA_2 + 4 GDP C10H12N5O11P2 + 12 H+ + 4 leuU_tRNA + 12 Phosphate + 4 rib_70. tl_term_b3133_4_rib2, no gene assigned.
- 9 RF1_mono + 9 RF3_mono.GDP + 9 Rrf_mono + rib_70_elo2_b3133_9_cplx <-> tl_term_b3133_9_rib_cplx. tl_term_b3133_9_rib1, no gene assigned.
- 9 GTP C10H12N5O14P3 + 18 H2O + tl_term_b3133_9_rib_cplx -> 9 EF-G.GDP + 9 EF-Tu.GDP + 9 RF1_mono_inact + 9 RF3_mono.GDP_inact + 9 Rrf_mono_inact + 9 b3133 [aa] + b3133_mRNA_2 + 9 GDP C10H12N5O11P2 + 27 H+ + 9 leuU_tRNA + 27 Phosphate + 9 rib_70. tl_term_b3133_9_rib2, no gene assigned.
- RF1_mono + RF3_mono.GDP + Rrf_mono + rib_70_elo2_b3134_1_cplx <-> tl_term_b3134_1_rib_cplx. tl_term_b3134_1_rib1, no gene assigned.
- GTP C10H12N5O14P3 + 2 H2O + tl_term_b3134_1_rib_cplx -> EF-G.GDP + EF-Tu.GDP + RF1_mono_inact + RF3_mono.GDP_inact + Rrf_mono_inact + b3134 [aa] + b3134_mRNA_2 + GDP C10H12N5O11P2 + 3 H+ + ile1_tRNA + 3 Phosphate + rib_70. tl_term_b3134_1_rib2, no gene assigned.
- b3134_mRNA_2 -> b3134_mRNA_1 + b3134_min_slack + b3134_max_slack. b3134_CONV2, no gene assigned.
- 3 RF1_mono + 3 RF3_mono.GDP + 3 Rrf_mono + rib_70_elo2_b3134_3_cplx <-> tl_term_b3134_3_rib_cplx. tl_term_b3134_3_rib1, no gene assigned.
- 3 GTP C10H12N5O14P3 + 6 H2O + tl_term_b3134_3_rib_cplx -> 3 EF-G.GDP + 3 EF-Tu.GDP + 3 RF1_mono_inact + 3 RF3_mono.GDP_inact + 3 Rrf_mono_inact + 3 b3134 [aa] + b3134_mRNA_2 + 3 GDP C10H12N5O11P2 + 9 H+ + 3 ile1_tRNA + 9 Phosphate + 3 rib_70. tl_term_b3134_3_rib2, no gene assigned.
- 7 RF1_mono + 7 RF3_mono.GDP + 7 Rrf_mono + rib_70_elo2_b3134_7_cplx <-> tl_term_b3134_7_rib_cplx. tl_term_b3134_7_rib1, no gene assigned.
- 7 GTP C10H12N5O14P3 + 14 H2O + tl_term_b3134_7_rib_cplx -> 7 EF-G.GDP + 7 EF-Tu.GDP + 7 RF1_mono_inact + 7 RF3_mono.GDP_inact + 7 Rrf_mono_inact + 7 b3134 [aa] + b3134_mRNA_2 + 7 GDP C10H12N5O11P2 + 21 H+ + 7 ile1_tRNA + 21 Phosphate + 7 rib_70. tl_term_b3134_7_rib2, no gene assigned.
- RF1_mono + RF3_mono.GDP + Rrf_mono + rib_70_elo2_b3135_1_cplx <-> tl_term_b3135_1_rib_cplx. tl_term_b3135_1_rib1, no gene assigned.
- GTP C10H12N5O14P3 + 2 H2O + tl_term_b3135_1_rib_cplx -> EF-G.GDP + EF-Tu.GDP + RF1_mono_inact + RF3_mono.GDP_inact + Rrf_mono_inact + b3135 [aa] + b3135_mRNA_2 + GDP C10H12N5O11P2 + 3 H+ + phe1_tRNA + 3 Phosphate + rib_70. tl_term_b3135_1_rib2, no gene assigned.
- b3135_mRNA_2 -> b3135_mRNA_1 + b3135_min_slack + b3135_max_slack. b3135_CONV2, no gene assigned.
- 4 RF1_mono + 4 RF3_mono.GDP + 4 Rrf_mono + rib_70_elo2_b3135_4_cplx <-> tl_term_b3135_4_rib_cplx. tl_term_b3135_4_rib1, no gene assigned.
- 4 GTP C10H12N5O14P3 + 8 H2O + tl_term_b3135_4_rib_cplx -> 4 EF-G.GDP + 4 EF-Tu.GDP + 4 RF1_mono_inact + 4 RF3_mono.GDP_inact + 4 Rrf_mono_inact + 4 b3135 [aa] + b3135_mRNA_2 + 4 GDP C10H12N5O11P2 + 12 H+ + 4 phe1_tRNA + 12 Phosphate + 4 rib_70. tl_term_b3135_4_rib2, no gene assigned.
- 9 RF1_mono + 9 RF3_mono.GDP + 9 Rrf_mono + rib_70_elo2_b3135_9_cplx <-> tl_term_b3135_9_rib_cplx. tl_term_b3135_9_rib1, no gene assigned.
- 9 GTP C10H12N5O14P3 + 18 H2O + tl_term_b3135_9_rib_cplx -> 9 EF-G.GDP + 9 EF-Tu.GDP + 9 RF1_mono_inact + 9 RF3_mono.GDP_inact + 9 Rrf_mono_inact + 9 b3135 [aa] + b3135_mRNA_2 + 9 GDP C10H12N5O11P2 + 27 H+ + 9 phe1_tRNA + 27 Phosphate + 9 rib_70. tl_term_b3135_9_rib2, no gene assigned.
- 11 RF1_mono + 11 RF3_mono.GDP + 11 Rrf_mono + rib_70_elo2_b3136_11_cplx <-> tl_term_b3136_11_rib_cplx. tl_term_b3136_11_rib1, no gene assigned.
- 11 GTP C10H12N5O14P3 + 22 H2O + tl_term_b3136_11_rib_cplx -> 11 EF-G.GDP + 11 EF-Tu.GDP + 11 RF1_mono_inact + 11 RF3_mono.GDP_inact + 11 Rrf_mono_inact + 11 ala1_tRNA + 11 b3136 [aa] + b3136_mRNA_2 + 11 GDP C10H12N5O11P2 + 33 H+ + 33 Phosphate + 11 rib_70. tl_term_b3136_11_rib2, no gene assigned.
- b3136_mRNA_2 -> b3136_mRNA_1 + b3136_min_slack + b3136_max_slack. b3136_CONV2, no gene assigned.
- 11 RF2_mono + 11 RF3_mono.GDP + 11 Rrf_mono + rib_70_elo2_b3136_11_cplx <-> tl_term_b3136_11_rib_cplx2. tl_term_b3136_11_rib_RF2_1, no gene assigned.
- 11 GTP C10H12N5O14P3 + 22 H2O + tl_term_b3136_11_rib_cplx2 -> 11 EF-G.GDP + 11 EF-Tu.GDP + 11 RF2_mono_inact + 11 RF3_mono.GDP_inact + 11 Rrf_mono_inact + 11 ala1_tRNA + 11 b3136 [aa] + b3136_mRNA_2 + 11 GDP C10H12N5O11P2 + 33 H+ + 33 Phosphate + 11 rib_70. tl_term_b3136_11_rib_RF2_2, no gene assigned.
- RF1_mono + RF3_mono.GDP + Rrf_mono + rib_70_elo2_b3136_1_cplx <-> tl_term_b3136_1_rib_cplx. tl_term_b3136_1_rib1, no gene assigned.
- GTP C10H12N5O14P3 + 2 H2O + tl_term_b3136_1_rib_cplx -> EF-G.GDP + EF-Tu.GDP + RF1_mono_inact + RF3_mono.GDP_inact + Rrf_mono_inact + ala1_tRNA + b3136 [aa] + b3136_mRNA_2 + GDP C10H12N5O11P2 + 3 H+ + 3 Phosphate + rib_70. tl_term_b3136_1_rib2, no gene assigned.
- RF2_mono + RF3_mono.GDP + Rrf_mono + rib_70_elo2_b3136_1_cplx <-> tl_term_b3136_1_rib_cplx2. tl_term_b3136_1_rib_RF2_1, no gene assigned.
- GTP C10H12N5O14P3 + 2 H2O + tl_term_b3136_1_rib_cplx2 -> EF-G.GDP + EF-Tu.GDP + RF2_mono_inact + RF3_mono.GDP_inact + Rrf_mono_inact + ala1_tRNA + b3136 [aa] + b3136_mRNA_2 + GDP C10H12N5O11P2 + 3 H+ + 3 Phosphate + rib_70. tl_term_b3136_1_rib_RF2_2, no gene assigned.
- 22 RF1_mono + 22 RF3_mono.GDP + 22 Rrf_mono + rib_70_elo2_b3136_22_cplx <-> tl_term_b3136_22_rib_cplx. tl_term_b3136_22_rib1, no gene assigned.
- 22 GTP C10H12N5O14P3 + 44 H2O + tl_term_b3136_22_rib_cplx -> 22 EF-G.GDP + 22 EF-Tu.GDP + 22 RF1_mono_inact + 22 RF3_mono.GDP_inact + 22 Rrf_mono_inact + 22 ala1_tRNA + 22 b3136 [aa] + b3136_mRNA_2 + 22 GDP C10H12N5O11P2 + 66 H+ + 66 Phosphate + 22 rib_70. tl_term_b3136_22_rib2, no gene assigned.
- 22 RF2_mono + 22 RF3_mono.GDP + 22 Rrf_mono + rib_70_elo2_b3136_22_cplx <-> tl_term_b3136_22_rib_cplx2. tl_term_b3136_22_rib_RF2_1, no gene assigned.
- 22 GTP C10H12N5O14P3 + 44 H2O + tl_term_b3136_22_rib_cplx2 -> 22 EF-G.GDP + 22 EF-Tu.GDP + 22 RF2_mono_inact + 22 RF3_mono.GDP_inact + 22 Rrf_mono_inact + 22 ala1_tRNA + 22 b3136 [aa] + b3136_mRNA_2 + 22 GDP C10H12N5O11P2 + 66 H+ + 66 Phosphate + 22 rib_70. tl_term_b3136_22_rib_RF2_2, no gene assigned.
- 16 RF1_mono + 16 RF3_mono.GDP + 16 Rrf_mono + rib_70_elo2_b3137_16_cplx <-> tl_term_b3137_16_rib_cplx. tl_term_b3137_16_rib1, no gene assigned.
- 16 GTP C10H12N5O14P3 + 32 H2O + tl_term_b3137_16_rib_cplx -> 16 EF-G.GDP + 16 EF-Tu.GDP + 16 RF1_mono_inact + 16 RF3_mono.GDP_inact + 16 Rrf_mono_inact + 16 ala1_tRNA + 16 b3137 [aa] + b3137_mRNA_2 + 16 GDP C10H12N5O11P2 + 48 H+ + 48 Phosphate + 16 rib_70. tl_term_b3137_16_rib2, no gene assigned.
- b3137_mRNA_2 -> b3137_mRNA_1 + b3137_min_slack + b3137_max_slack. b3137_CONV2, no gene assigned.
- 16 RF2_mono + 16 RF3_mono.GDP + 16 Rrf_mono + rib_70_elo2_b3137_16_cplx <-> tl_term_b3137_16_rib_cplx2. tl_term_b3137_16_rib_RF2_1, no gene assigned.
- 16 GTP C10H12N5O14P3 + 32 H2O + tl_term_b3137_16_rib_cplx2 -> 16 EF-G.GDP + 16 EF-Tu.GDP + 16 RF2_mono_inact + 16 RF3_mono.GDP_inact + 16 Rrf_mono_inact + 16 ala1_tRNA + 16 b3137 [aa] + b3137_mRNA_2 + 16 GDP C10H12N5O11P2 + 48 H+ + 48 Phosphate + 16 rib_70. tl_term_b3137_16_rib_RF2_2, no gene assigned.
- RF1_mono + RF3_mono.GDP + Rrf_mono + rib_70_elo2_b3137_1_cplx <-> tl_term_b3137_1_rib_cplx. tl_term_b3137_1_rib1, no gene assigned.
- GTP C10H12N5O14P3 + 2 H2O + tl_term_b3137_1_rib_cplx -> EF-G.GDP + EF-Tu.GDP + RF1_mono_inact + RF3_mono.GDP_inact + Rrf_mono_inact + ala1_tRNA + b3137 [aa] + b3137_mRNA_2 + GDP C10H12N5O11P2 + 3 H+ + 3 Phosphate + rib_70. tl_term_b3137_1_rib2, no gene assigned.
- RF2_mono + RF3_mono.GDP + Rrf_mono + rib_70_elo2_b3137_1_cplx <-> tl_term_b3137_1_rib_cplx2. tl_term_b3137_1_rib_RF2_1, no gene assigned.
- GTP C10H12N5O14P3 + 2 H2O + tl_term_b3137_1_rib_cplx2 -> EF-G.GDP + EF-Tu.GDP + RF2_mono_inact + RF3_mono.GDP_inact + Rrf_mono_inact + ala1_tRNA + b3137 [aa] + b3137_mRNA_2 + GDP C10H12N5O11P2 + 3 H+ + 3 Phosphate + rib_70. tl_term_b3137_1_rib_RF2_2, no gene assigned.
- 8 RF1_mono + 8 RF3_mono.GDP + 8 Rrf_mono + rib_70_elo2_b3137_8_cplx <-> tl_term_b3137_8_rib_cplx. tl_term_b3137_8_rib1, no gene assigned.
- 8 GTP C10H12N5O14P3 + 16 H2O + tl_term_b3137_8_rib_cplx -> 8 EF-G.GDP + 8 EF-Tu.GDP + 8 RF1_mono_inact + 8 RF3_mono.GDP_inact + 8 Rrf_mono_inact + 8 ala1_tRNA + 8 b3137 [aa] + b3137_mRNA_2 + 8 GDP C10H12N5O11P2 + 24 H+ + 24 Phosphate + 8 rib_70. tl_term_b3137_8_rib2, no gene assigned.
- 8 RF2_mono + 8 RF3_mono.GDP + 8 Rrf_mono + rib_70_elo2_b3137_8_cplx <-> tl_term_b3137_8_rib_cplx2. tl_term_b3137_8_rib_RF2_1, no gene assigned.
- 8 GTP C10H12N5O14P3 + 16 H2O + tl_term_b3137_8_rib_cplx2 -> 8 EF-G.GDP + 8 EF-Tu.GDP + 8 RF2_mono_inact + 8 RF3_mono.GDP_inact + 8 Rrf_mono_inact + 8 ala1_tRNA + 8 b3137 [aa] + b3137_mRNA_2 + 8 GDP C10H12N5O11P2 + 24 H+ + 24 Phosphate + 8 rib_70. tl_term_b3137_8_rib_RF2_2, no gene assigned.
- RF1_mono + RF3_mono.GDP + Rrf_mono + rib_70_elo2_b3138_1_cplx <-> tl_term_b3138_1_rib_cplx. tl_term_b3138_1_rib1, no gene assigned.
- GTP C10H12N5O14P3 + 2 H2O + tl_term_b3138_1_rib_cplx -> EF-G.GDP + EF-Tu.GDP + RF1_mono_inact + RF3_mono.GDP_inact + Rrf_mono_inact + asp1_tRNA + b3138 [aa] + b3138_mRNA_2 + GDP C10H12N5O11P2 + 3 H+ + 3 Phosphate + rib_70. tl_term_b3138_1_rib2, no gene assigned.
- b3138_mRNA_2 -> b3138_mRNA_1 + b3138_min_slack + b3138_max_slack. b3138_CONV2, no gene assigned.
- RF2_mono + RF3_mono.GDP + Rrf_mono + rib_70_elo2_b3138_1_cplx <-> tl_term_b3138_1_rib_cplx2. tl_term_b3138_1_rib_RF2_1, no gene assigned.
- GTP C10H12N5O14P3 + 2 H2O + tl_term_b3138_1_rib_cplx2 -> EF-G.GDP + EF-Tu.GDP + RF2_mono_inact + RF3_mono.GDP_inact + Rrf_mono_inact + asp1_tRNA + b3138 [aa] + b3138_mRNA_2 + GDP C10H12N5O11P2 + 3 H+ + 3 Phosphate + rib_70. tl_term_b3138_1_rib_RF2_2, no gene assigned.
- 4 RF1_mono + 4 RF3_mono.GDP + 4 Rrf_mono + rib_70_elo2_b3138_4_cplx <-> tl_term_b3138_4_rib_cplx. tl_term_b3138_4_rib1, no gene assigned.
- 4 GTP C10H12N5O14P3 + 8 H2O + tl_term_b3138_4_rib_cplx -> 4 EF-G.GDP + 4 EF-Tu.GDP + 4 RF1_mono_inact + 4 RF3_mono.GDP_inact + 4 Rrf_mono_inact + 4 asp1_tRNA + 4 b3138 [aa] + b3138_mRNA_2 + 4 GDP C10H12N5O11P2 + 12 H+ + 12 Phosphate + 4 rib_70. tl_term_b3138_4_rib2, no gene assigned.
- 4 RF2_mono + 4 RF3_mono.GDP + 4 Rrf_mono + rib_70_elo2_b3138_4_cplx <-> tl_term_b3138_4_rib_cplx2. tl_term_b3138_4_rib_RF2_1, no gene assigned.